tRNA charging in an organism or community that the file does not name
Subsystem of iEcE24377_1341 (pascalaldo/bigg_models_data), a genome-scale metabolic model of an organism or community that the file does not name. It holds 22 reactions and 23 genes.
The model file names no subsystems; reactions are grouped by the subsystem or pathway that their identifiers have in BiGG, VMH, KEGG or MetaCyc, so a group may be only a fragment of its pathway.

1. Alanyl-tRNA synthetase (ALATRS), EC 6.1.1.7
   L-Alanine + ATP + tRNA(Ala) -> L-Alanyl-tRNA(Ala) + AMP + Diphosphate  (cytosol)
   Genes: EcE24377A_2980

2. Arginyl-tRNA synthetase (ARGTRS), EC 6.1.1.19
   L-Arginine + ATP + tRNA(Arg) -> AMP + L-Arginyl-tRNA(Arg) + Diphosphate  (cytosol)
   Genes: EcE24377A_2108

3. Asparaginyl-tRNA synthetase (ASNTRS), EC 6.1.1.22
   L-Asparagine + ATP + tRNA(Asn) -> AMP + L-Asparaginyl-tRNA(Asn) + Diphosphate  (cytosol)
   Genes: EcE24377A_1030

4. Aspartyl-tRNA synthetase (ASPTRS), EC 6.1.1.12, 6.1.1.23
   L-Aspartate + ATP + tRNA(Asp) -> AMP + L-Aspartyl-tRNA(Asp) + Diphosphate  (cytosol)
   Genes: EcE24377A_2096

5. Cysteinyl-tRNA synthetase (CYSTRS), EC 6.1.1.15, 6.1.1.16
   ATP + L-Cysteine + tRNA(Cys) -> AMP + L-Cysteinyl-tRNA(Cys) + Diphosphate  (cytosol)
   Genes: EcE24377A_0566

6. Glutaminyl-tRNA synthetase (GLNTRS), EC 6.1.1.18
   ATP + L-Glutamine + tRNA(Gln) -> AMP + L-Glutaminyl-tRNA(Gln) + Diphosphate  (cytosol)
   Genes: EcE24377A_0706

7. Glycyl-tRNA synthetase (GLYTRS), EC 6.1.1.14
   ATP + Glycine + tRNA(Gly) -> AMP + Glycyl-tRNA(Gly) + Diphosphate  (cytosol)
   Genes: EcE24377A_4054 and EcE24377A_4055

8. Histidyl-tRNA synthetase (HISTRS), EC 6.1.1.21
   ATP + L-Histidine + tRNA(His) -> AMP + L-Histidyl-tRNA(His) + Diphosphate  (cytosol)
   Genes: EcE24377A_2798

9. Isoleucyl-tRNA synthetase (ILETRS), EC 6.1.1.5
   ATP + L-Isoleucine + tRNA(Ile) -> AMP + L-Isoleucyl-tRNA(Ile) + Diphosphate  (cytosol)
   Genes: EcE24377A_0026

10. Leucyl-tRNA synthetase (LEUTRS), EC 6.1.1.4
   ATP + L-Leucine + tRNA(Leu) -> AMP + L-Leucyl-tRNA(Leu) + Diphosphate  (cytosol)
   Genes: EcE24377A_0668

11. Lysyl-tRNA synthetase (LYSTRS), EC 6.1.1.6
   ATP + L-Lysine + tRNA(Lys) -> AMP + L-Lysine-tRNA (Lys) + Diphosphate  (cytosol)
   Genes: EcE24377A_3216

12. Methionyl-tRNA synthetase (METTRS), EC 6.1.1.10
   ATP + L-Methionine + tRNA(Met) -> AMP + L-Methionyl-tRNA (Met) + Diphosphate  (cytosol)
   Genes: EcE24377A_2404

13. Methionyl-tRNA formyltransferase (FMETTRS), EC 2.1.2.9
   10-Formyltetrahydrofolate + L-Methionyl-tRNA (Met) -> N-Formylmethionyl-tRNA + H+ + 5,6,7,8-Tetrahydrofolate  (cytosol)
   Genes: EcE24377A_3770

14. Phenylalanyl-tRNA synthetase (PHETRS), EC 6.1.1.20
   ATP + L-Phenylalanine + tRNA(Phe) -> AMP + L-Phenylalanyl-tRNA(Phe) + Diphosphate  (cytosol)
   Genes: EcE24377A_1932 and EcE24377A_1933

15. Prolyl-tRNA synthetase (PROTRS), EC 6.1.1.15
   ATP + L-Proline + tRNA(Pro) -> AMP + Diphosphate + L-Prolyl-tRNA(Pro)  (cytosol)
   Genes: EcE24377A_0201

16. Seryl-tRNA synthetase (SERTRS), EC 6.1.1.11
   ATP + L-Serine + tRNA(Ser) -> AMP + Diphosphate + L-Seryl-tRNA(Ser)  (cytosol)
   Genes: EcE24377A_0968

17. Seryl-tRNA synthetase (selenocystein) (SERTRS2), EC 6.1.1.11
   ATP + L-Serine + tRNA(SeCys) -> AMP + Diphosphate + L-Seryl-tRNA(Sec)  (cytosol)
   Genes: EcE24377A_0968

18. selenocysteine synthase (SELCYSS), EC 2.9.1.1
   Selenophosphate + L-Seryl-tRNA(Sec) -> H+ + Phosphate + L-Selenocysteinyl-tRNA(Sec)  (cytosol)
   Genes: EcE24377A_4089

19. Threonyl-tRNA synthetase (THRTRS), EC 6.1.1.3
   ATP + L-Threonine + tRNA(Thr) -> AMP + Diphosphate + L-Threonyl-tRNA(Thr)  (cytosol)
   Genes: EcE24377A_1937

20. Tryptophanyl-tRNA synthetase (TRPTRS), EC 6.1.1.2
   ATP + tRNA(Trp) + L-Tryptophan -> AMP + Diphosphate + L-Tryptophanyl-tRNA(Trp)  (cytosol)
   Genes: EcE24377A_3853

21. tyrosyl-tRNA synthetase (TYRTRS), EC 6.1.1.1
   ATP + tRNA(Tyr) + L-Tyrosine -> AMP + Diphosphate + L-Tyrosyl-tRNA(Tyr)  (cytosol)
   Genes: EcE24377A_1847

22. Valyl-tRNA synthetase (VALTRS), EC 6.1.1.9
   ATP + tRNA(Val) + L-Valine -> AMP + Diphosphate + L-Valyl-tRNA(Val)  (cytosol)
   Genes: EcE24377A_4829